EMBL GEMs Ruminococcus gnavus AGR2154: Transport, Outer Membrane Porin
Organism: Ruminococcus gnavus AGR2154
20 reactions.
The model file names no subsystems; reactions are grouped by the subsystem or pathway that their identifiers have in BiGG, VMH, KEGG or MetaCyc, so a group may be only a fragment of its pathway.

1. LalaDgluMdap (tripeptide) transport via diffusion (extracellular to periplasm)
   L-alanine-D-glutamate-meso-2,6-diaminoheptanedioate [extracellular space] ⇌ L-alanine-D-glutamate-meso-2,6-diaminoheptanedioate [periplasm]

2. N-Acetyl-D-glucosamine transport via diffusion (extracellular to periplasm)
   N-Acetyl-D-glucosamine [extracellular space] ⇌ N-Acetyl-D-glucosamine [periplasm]

3. Adenine transport via diffusion (extracellular to periplasm)
   Adenine [extracellular space] ⇌ Adenine [periplasm]

4. D-alanyl-D-alanine (DalaDala) transport via diffusion (extracellular to periplasm)
   D-Alanyl-D-alanine [extracellular space] ⇌ D-Alanyl-D-alanine [periplasm]

5. GlcNAc-anhMurNAc transport via diffusion (extracellular to periplasm)
   N-Acetyl-D-glucosamine(anhydrous)N-Acetylmuramic acid [extracellular space] ⇌ N-Acetyl-D-glucosamine(anhydrous)N-Acetylmuramic acid [periplasm]

6. L-asparagine transport via diffusion (extracellular to periplasm)
   L-Asparagine [extracellular space] ⇌ L-Asparagine [periplasm]

7. Calcium (Ca+2) transport via diffusion (extracellular to periplasm), EC 3.6.3.8
   Calcium [extracellular space] ⇌ Calcium [periplasm]

8. Cadmium (Cd+2) transport via diffusion (extracellular to periplasm)
   Cadmium [extracellular space] ⇌ Cadmium [periplasm]

9. Chloride (Cl-1) transport via diffusion (extracellular to periplasm)
   Chloride [extracellular space] ⇌ Chloride [periplasm]

10. Cobalt (Co+2) transport via diffusion (extracellular to periplasm)
   Co2+ [extracellular space] ⇌ Co2+ [periplasm]

11. D-fructose transport via diffusion (extracellular to periplasm)
   D-Fructose [extracellular space] ⇌ D-Fructose [periplasm]

12. H2O transport via diffusion (extracellular to periplasm)
   H2O [extracellular space] ⇌ H2O [periplasm]
   Genes: none (spontaneous)

13. Potassium transport via diffusion (extracellular to periplasm)
   Potassium [extracellular space] ⇌ Potassium [periplasm]

14. L-alanyl-L-glutamate transport via diffusion (extracellular to periplasm)
   L-alanine-L-glutamate [extracellular space] ⇌ L-alanine-L-glutamate [periplasm]

15. L-Lyxose transport via diffusion (extracellular to periplasm)
   L-Lyxose [extracellular space] ⇌ L-Lyxose [periplasm]

16. Magnesium (Mg+2) transport via diffusion (extracellular to periplasm)
   Magnesium [extracellular space] ⇌ Magnesium [periplasm]

17. Ammonia transport via diffusion (extracellular to periplasm)
   Ammonium [extracellular space] ⇌ Ammonium [periplasm]
   Genes: none (spontaneous)

18. Raffinose transport transport via diffusion extracellular to periplasm
   Raffinose [extracellular space] ⇌ Raffinose [periplasm]

19. Ribose transport via diffusion (extracellular to periplasm)
   D-Ribose [extracellular space] ⇌ D-Ribose [periplasm]

20. Zinc (Zn+2) transport via diffusion (extracellular to periplasm)
   Zinc [extracellular space] ⇌ Zinc [periplasm]